A KEGG organism pathway
Organism: Candidatus Campylobacter infans (Prokaryotes > Bacteria > Campylobacterota > Campylobacter) (part 3 of 5)
Derived from the reference map by orthology, which does not show that the pathway is active here.

[Reaction sequence 38]
8. Succinate <=> Fumarate. Quinone + Succinate <=> Hydroquinone + Fumarate (R02164, EC 1.3.5.1). Catalysed by succinate dehydrogenase flavoprotein subunit: frdA (CINF_0575); succinate dehydrogenase iron-sulfur subunit: frdB (CINF_0576); succinate dehydrogenase subunit C: frdC (CINF_0574).
9. Fumarate <=> (S)-Malate. (S)-Malate <=> Fumarate + H2O (R01082, EC 4.2.1.2). Catalysed by fumarate hydratase, class II: fumC (CINF_0994).
10. (S)-Malate <=> Oxaloacetate. (S)-Malate + NAD+ <=> Oxaloacetate + NADH + H+ (R00342, EC 1.1.1.37). Catalysed by malate dehydrogenase: mdh (CINF_1138). Alternatively: (S)-Malate + Quinone <=> Oxaloacetate + Hydroquinone (R00361, EC 1.1.5.4). Catalysed by malate dehydrogenase (quinone): mqo (CINF_0778).

[Reaction sequence 39 (genes listed for only part of it)]
1. 5-Phospho-alpha-D-ribose 1-diphosphate + L-Glutamine <=> 5-Phosphoribosylamine. 5-Phosphoribosylamine + Diphosphate + L-Glutamate <=> L-Glutamine + 5-Phospho-alpha-D-ribose 1-diphosphate + H2O (R01072, EC 2.4.2.14). Catalysed by amidophosphoribosyltransferase: purF (CINF_1311).
2. 5-Phosphoribosylamine <=> 5'-Phosphoribosylglycinamide. ATP + 5-Phosphoribosylamine + Glycine <=> ADP + Orthophosphate + 5'-Phosphoribosylglycinamide (R04144, EC 6.3.4.13). Catalysed by phosphoribosylamine---glycine ligase: purD (CINF_1487).
3. 5'-Phosphoribosylglycinamide <=> 5'-Phosphoribosyl-N-formylglycinamide. 10-Formyltetrahydrofolate + 5'-Phosphoribosylglycinamide <=> Tetrahydrofolate + 5'-Phosphoribosyl-N-formylglycinamide (R04325, EC 2.1.2.2). Catalysed by phosphoribosylglycinamide formyltransferase 1: purN (CINF_0401).
4. 5'-Phosphoribosyl-N-formylglycinamide <=> 2-(Formamido)-N1-(5'-phosphoribosyl)acetamidine. ATP + 5'-Phosphoribosyl-N-formylglycinamide + L-Glutamine + H2O <=> ADP + Orthophosphate + 2-(Formamido)-N1-(5'-phosphoribosyl)acetamidine + L-Glutamate (R04463, EC 6.3.5.3). Catalysed by phosphoribosylformylglycinamidine synthase subunit PurS: purS (CINF_1146); phosphoribosylformylglycinamidine synthase subunit PurQ / glutaminase: purQ (CINF_1145); phosphoribosylformylglycinamidine synthase subunit PurL: purL (CINF_1173).
5. 2-(Formamido)-N1-(5'-phosphoribosyl)acetamidine <=> Aminoimidazole ribotide. ATP + 2-(Formamido)-N1-(5'-phosphoribosyl)acetamidine <=> ADP + Orthophosphate + Aminoimidazole ribotide (R04208, EC 6.3.3.1). Catalysed by phosphoribosylformylglycinamidine cyclo-ligase: purM (CINF_1624).
6. Aminoimidazole ribotide <=> 5-Carboxyamino-1-(5-phospho-D-ribosyl)imidazole. Reaction R07404. No gene is listed for this step.
7. 5-Carboxyamino-1-(5-phospho-D-ribosyl)imidazole <=> 1-(5-Phospho-D-ribosyl)-5-amino-4-imidazolecarboxylate (R07405, EC 5.4.99.18). Catalysed by 5-(carboxyamino)imidazole ribonucleotide mutase: purE2 (CINF_0807).
8. 1-(5-Phospho-D-ribosyl)-5-amino-4-imidazolecarboxylate <=> 1-(5'-Phosphoribosyl)-5-amino-4-(N-succinocarboxamide)-imidazole. ATP + 1-(5-Phospho-D-ribosyl)-5-amino-4-imidazolecarboxylate + L-Aspartate <=> ADP + Orthophosphate + 1-(5'-Phosphoribosyl)-5-amino-4-(N-succinocarboxamide)-imidazole (R04591, EC 6.3.2.6). Catalysed by phosphoribosylaminoimidazole-succinocarboxamide synthase: purC (CINF_1147).
9. 1-(5'-Phosphoribosyl)-5-amino-4-(N-succinocarboxamide)-imidazole <=> 1-(5'-Phosphoribosyl)-5-amino-4-imidazolecarboxamide. 1-(5'-Phosphoribosyl)-5-amino-4-(N-succinocarboxamide)-imidazole <=> Fumarate + 1-(5'-Phosphoribosyl)-5-amino-4-imidazolecarboxamide (R04559, EC 4.3.2.2). Catalysed by adenylosuccinate lyase: purB.
10. 1-(5'-Phosphoribosyl)-5-amino-4-imidazolecarboxamide <=> 1-(5'-Phosphoribosyl)-5-formamido-4-imidazolecarboxamide. 10-Formyltetrahydrofolate + 1-(5'-Phosphoribosyl)-5-amino-4-imidazolecarboxamide <=> Tetrahydrofolate + 1-(5'-Phosphoribosyl)-5-formamido-4-imidazolecarboxamide (R04560, EC 2.1.2.3). Catalysed by phosphoribosylaminoimidazolecarboxamide formyltransferase / IMP cyclohydrolase: purH (CINF_0803).
11. 1-(5'-Phosphoribosyl)-5-formamido-4-imidazolecarboxamide <=> IMP. IMP + H2O <=> 1-(5'-Phosphoribosyl)-5-formamido-4-imidazolecarboxamide (R01127, EC 3.5.4.10). Catalysed by phosphoribosylaminoimidazolecarboxamide formyltransferase / IMP cyclohydrolase: purH.

[Reaction sequence 40 (genes listed for only part of it)]
1. Acetyl-CoA <=> Pyruvate. 2 Reduced ferredoxin + Acetyl-CoA + CO2 + 2 H+ <=> 2 Oxidized ferredoxin + Pyruvate + CoA (R01196, EC 1.2.7.1, 1.2.7.11). Catalysed by 2-oxoglutarate/2-oxoacid ferredoxin oxidoreductase subunit alpha: oorA; 2-oxoglutarate/2-oxoacid ferredoxin oxidoreductase subunit beta: oorB; pyruvate-ferredoxin/flavodoxin oxidoreductase: por (CINF_0512). Alternatively: Pyruvate + CoA + Oxidized flavodoxin <=> Acetyl-CoA + CO2 + Reduced flavodoxin (R10866, EC 1.2.8.1). Catalysed by pyruvate-ferredoxin/flavodoxin oxidoreductase: por.
2. Pyruvate <=> Phosphoenolpyruvate. Reaction R00199 or R00206. No gene is listed for this step.
3. Phosphoenolpyruvate <=> Oxaloacetate. Reaction R00345. No gene is listed for this step.
Alternative to steps 2-3: Pyruvate <=> Oxaloacetate. ATP + Pyruvate + HCO3- <=> ADP + Orthophosphate + Oxaloacetate (R00344, EC 6.4.1.1). Catalysed by pyruvate carboxylase subunit A: pycA (CINF_1204); pyruvate carboxylase subunit B: pycB (CINF_0978).
4. Oxaloacetate <=> (S)-Malate. Reaction R00342 (mdh), as in step 10 of reaction sequence 38.
5. (S)-Malate <=> Fumarate. Reaction R01082 (fumC), as in step 9 of reaction sequence 38.
6. Fumarate <=> Succinate. Reaction R02164 (frdA, frdB, frdC), as in step 8 of reaction sequence 38.
7. Succinate <=> Succinyl-CoA. Reaction R00405. No gene is listed for this step.
8. Succinyl-CoA <=> 2-Oxoglutarate. Reaction R01197 (oorA, oorB, oorD, oorC), as in the alternative to steps 4-5 of reaction sequence 38.
9. 2-Oxoglutarate <=> Isocitrate. Reaction R00267 (icd), as in step 3 of reaction sequence 11.
10. Isocitrate <=> cis-Aconitate. Reaction R01900 (acnB), as in step 2 of reaction sequence 11.
11. cis-Aconitate <=> Citrate. Reaction R01325 (acnB), as in step 2 of reaction sequence 11.
12. Citrate <=> (3S)-Citryl-CoA. Reaction R01322. No gene is listed for this step.
13. (3S)-Citryl-CoA <=> Oxaloacetate + Acetyl-CoA. Reaction R00354. No gene is listed for this step.

[Reaction sequence 41 (genes listed for only part of it)]
1. GTP <=> Formamidopyrimidine nucleoside triphosphate. Reaction R00428 (folE, CINF_0866), as in step 1 of reaction sequence 9.
2. Formamidopyrimidine nucleoside triphosphate <=> 2,5-Diaminopyrimidine nucleoside triphosphate. Reaction R05046 (folE, CINF_0866), as in step 2 of reaction sequence 9.
3. 2,5-Diaminopyrimidine nucleoside triphosphate <=> 2,5-Diamino-6-(5'-triphosphoryl-3',4'-trihydroxy-2'-oxopentyl)-amino-4-oxopyrimidine. Reaction R05048 (folE, CINF_0866), as in step 3 of reaction sequence 9.
4. 2,5-Diamino-6-(5'-triphosphoryl-3',4'-trihydroxy-2'-oxopentyl)-amino-4-oxopyrimidine <=> 7,8-Dihydroneopterin 3'-triphosphate. Reaction R04639 (folE, CINF_0866), as in step 4 of reaction sequence 9.
5. 7,8-Dihydroneopterin 3'-triphosphate <=> Dihydroneopterin phosphate. Reaction R04638. No gene is listed for this step.
6. Dihydroneopterin phosphate <=> 7,8-Dihydroneopterin. Reaction R04621. No gene is listed for this step.
7. 7,8-Dihydroneopterin <=> 6-(Hydroxymethyl)-7,8-dihydropterin. 7,8-Dihydroneopterin <=> Glycolaldehyde + 6-(Hydroxymethyl)-7,8-dihydropterin (R03504, EC 4.1.2.25). Catalysed by 7,8-dihydroneopterin aldolase/epimerase/oxygenase: folB (CINF_0098).
8. 6-(Hydroxymethyl)-7,8-dihydropterin <=> 6-Hydroxymethyl-7,8-dihydropterin diphosphate. ATP + 6-(Hydroxymethyl)-7,8-dihydropterin <=> AMP + 6-Hydroxymethyl-7,8-dihydropterin diphosphate (R03503, EC 2.7.6.3). Catalysed by 2-amino-4-hydroxy-6-hydroxymethyldihydropteridine diphosphokinase: folK (CINF_1729).
9. From the product of step 7: 6-(Hydroxymethyl)-7,8-dihydropterin <=> Dihydropteroate. 6-(Hydroxymethyl)-7,8-dihydropterin + 4-Aminobenzoate <=> Dihydropteroate + H2O (R03066, EC 2.5.1.15). Catalysed by dihydropteroate synthase: folP (CINF_0990).
10. From the product of step 8: 6-Hydroxymethyl-7,8-dihydropterin diphosphate <=> Dihydropteroate. 6-Hydroxymethyl-7,8-dihydropterin diphosphate + 4-Aminobenzoate <=> Diphosphate + Dihydropteroate (R03067, EC 2.5.1.15). Catalysed by dihydropteroate synthase: folP.
11. Dihydropteroate <=> Dihydrofolate. ATP + Dihydropteroate + L-Glutamate <=> ADP + Orthophosphate + Dihydrofolate (R02237, EC 6.3.2.12, 6.3.2.17). Catalysed by dihydrofolate synthase / folylpolyglutamate synthase: folC (CINF_1022).
12. Dihydrofolate <=> Tetrahydrofolate. Reaction R00936 or R00939. No gene is listed for this step.

[Reaction sequence 42 (genes listed for only part of it)]
1. UDP-N-acetyl-alpha-D-glucosamine <=> UDP-3-O-(3-hydroxytetradecanoyl)-N-acetylglucosamine. (3R)-3-Hydroxytetradecanoyl-[acyl-carrier protein] + UDP-N-acetyl-alpha-D-glucosamine <=> Acyl-carrier protein + UDP-3-O-(3-hydroxytetradecanoyl)-N-acetylglucosamine (R04567, EC 2.3.1.129). Catalysed by UDP-N-acetylglucosamine acyltransferase: lpxA (CINF_0072).
2. UDP-3-O-(3-hydroxytetradecanoyl)-N-acetylglucosamine <=> UDP-3-O-(3-hydroxytetradecanoyl)-D-glucosamine. UDP-3-O-(3-hydroxytetradecanoyl)-N-acetylglucosamine + H2O <=> UDP-3-O-(3-hydroxytetradecanoyl)-D-glucosamine + Acetate (R04587, EC 3.5.1.108). Catalysed by UDP-3-O-[3-hydroxymyristoyl] N-acetylglucosamine deacetylase: lpxC (CINF_0246).
3. UDP-3-O-(3-hydroxytetradecanoyl)-D-glucosamine <=> UDP-2,3-bis(3-hydroxytetradecanoyl)glucosamine. UDP-3-O-(3-hydroxytetradecanoyl)-D-glucosamine + (3R)-3-Hydroxytetradecanoyl-[acyl-carrier protein] <=> UDP-2,3-bis(3-hydroxytetradecanoyl)glucosamine + Acyl-carrier protein (R04550, EC 2.3.1.191). Catalysed by UDP-3-O-[3-hydroxymyristoyl] glucosamine N-acyltransferase: lpxD (CINF_0818).
4. UDP-2,3-bis(3-hydroxytetradecanoyl)glucosamine <=> Lipid X. UDP-2,3-bis(3-hydroxytetradecanoyl)glucosamine + H2O <=> UMP + Lipid X (R04549, EC 3.6.1.54). Catalysed by UDP-2,3-diacylglucosamine hydrolase: lpxH (CINF_1635).
5. UDP-2,3-bis(3-hydroxytetradecanoyl)glucosamine + Lipid X <=> Lipid A disaccharide. UDP-2,3-bis(3-hydroxytetradecanoyl)glucosamine + Lipid X <=> UDP + Lipid A disaccharide (R04606, EC 2.4.1.182). Catalysed by lipid-A-disaccharide synthase: lpxB (CINF_1326).
6. Lipid A disaccharide <=> 2,3,2'3'-Tetrakis(3-hydroxytetradecanoyl)-D-glucosaminyl-1,6-beta-D-glucosamine 1,4'-bisphosphate. ATP + Lipid A disaccharide <=> ADP + 2,3,2'3'-Tetrakis(3-hydroxytetradecanoyl)-D-glucosaminyl-1,6-beta-D-glucosamine 1,4'-bisphosphate (R04657, EC 2.7.1.130). Catalysed by tetraacyldisaccharide 4'-kinase: lpxK (CINF_0702).
7. 2,3,2'3'-Tetrakis(3-hydroxytetradecanoyl)-D-glucosaminyl-1,6-beta-D-glucosamine 1,4'-bisphosphate <=> 3-Deoxy-D-manno-octulosonyl-lipid IV(A). 2,3,2'3'-Tetrakis(3-hydroxytetradecanoyl)-D-glucosaminyl-1,6-beta-D-glucosamine 1,4'-bisphosphate + CMP-3-deoxy-D-manno-octulosonate <=> 3-Deoxy-D-manno-octulosonyl-lipid IV(A) + CMP (R04658, EC 2.4.99.12). Catalysed by 3-deoxy-D-manno-octulosonic-acid transferase: kdtA (CINF_0864).
8. 3-Deoxy-D-manno-octulosonyl-lipid IV(A) <=> KDO2-lipid IVA. 3-Deoxy-D-manno-octulosonyl-lipid IV(A) + CMP-3-deoxy-D-manno-octulosonate <=> KDO2-lipid IVA + CMP (R05074, EC 2.4.99.13). Catalysed by 3-deoxy-D-manno-octulosonic-acid transferase: kdtA.
9. KDO2-lipid IVA <=> Lauroyl-KDO2-lipid IV(A). Dodecanoyl-[acyl-carrier protein] + KDO2-lipid IVA <=> Lauroyl-KDO2-lipid IV(A) + Acyl-carrier protein (R05146, EC 2.3.1.241). Catalysed by Kdo2-lipid IVA lauroyltransferase/acyltransferase: waaM (CINF_0129).
10. Lauroyl-KDO2-lipid IV(A) <=> KDO2-lipid A. Reaction R05075. No gene is listed for this step.

[Reaction sequence 43 (genes listed for only part of it)]
1. GTP <=> 2,5-Diamino-6-(5-phospho-D-ribosylamino)pyrimidin-4(3H)-one. GTP + 4 H2O <=> Formate + 2,5-Diamino-6-(5-phospho-D-ribosylamino)pyrimidin-4(3H)-one + 2 Orthophosphate (R00425, EC 3.5.4.25). Catalysed by GTP cyclohydrolase II: ribA (CINF_0369); 3,4-dihydroxy 2-butanone 4-phosphate synthase / GTP cyclohydrolase II: ribB (CINF_1558).
2. 2,5-Diamino-6-(5-phospho-D-ribosylamino)pyrimidin-4(3H)-one <=> 5-Amino-6-(5'-phosphoribosylamino)uracil. 2,5-Diamino-6-(5-phospho-D-ribosylamino)pyrimidin-4(3H)-one + H2O <=> 5-Amino-6-(5'-phosphoribosylamino)uracil + Ammonia (R03459, EC 3.5.4.26). Catalysed by diaminohydroxyphosphoribosylaminopyrimidine deaminase / 5-amino-6-(5-phosphoribosylamino)uracil reductase: ribD (CINF_0655).
3. 5-Amino-6-(5'-phosphoribosylamino)uracil <=> 5-Amino-6-(5'-phospho-D-ribitylamino)uracil. 5-Amino-6-(5'-phospho-D-ribitylamino)uracil + NADP+ <=> 5-Amino-6-(5'-phosphoribosylamino)uracil + NADPH + H+ (R03458, EC 1.1.1.193). Catalysed by diaminohydroxyphosphoribosylaminopyrimidine deaminase / 5-amino-6-(5-phosphoribosylamino)uracil reductase: ribD.
4. 5-Amino-6-(5'-phospho-D-ribitylamino)uracil <=> 5-Amino-6-(1-D-ribitylamino)uracil. Reaction R07280. No gene is listed for this step.
5. New starting compound: D-Ribulose 5-phosphate <=> L-3,4-Dihydroxybutan-2-one 4-phosphate. D-Ribulose 5-phosphate <=> L-3,4-Dihydroxybutan-2-one 4-phosphate + Formate (R07281, EC 4.1.99.12). Catalysed by 3,4-dihydroxy 2-butanone 4-phosphate synthase / GTP cyclohydrolase II: ribB.
6. 5-Amino-6-(1-D-ribitylamino)uracil + L-3,4-Dihydroxybutan-2-one 4-phosphate <=> 6,7-Dimethyl-8-(D-ribityl)lumazine. 5-Amino-6-(1-D-ribitylamino)uracil + L-3,4-Dihydroxybutan-2-one 4-phosphate <=> 6,7-Dimethyl-8-(D-ribityl)lumazine + 2 H2O + Orthophosphate (R04457, EC 2.5.1.78). Catalysed by 6,7-dimethyl-8-ribityllumazine synthase: ribH (CINF_1210).
7. 6,7-Dimethyl-8-(D-ribityl)lumazine <=> Riboflavin. 2 6,7-Dimethyl-8-(D-ribityl)lumazine <=> Riboflavin + 5-Amino-6-(1-D-ribitylamino)uracil (R00066, EC 2.5.1.9). Catalysed by riboflavin synthase: ribE (CINF_1419).
8. Riboflavin <=> FMN. ATP + Riboflavin <=> ADP + FMN (R00549, EC 2.7.1.26). Catalysed by riboflavin kinase / FMN adenylyltransferase: ribF (CINF_1313).
9. FMN <=> FAD. ATP + FMN <=> Diphosphate + FAD (R00161, EC 2.7.7.2). Catalysed by riboflavin kinase / FMN adenylyltransferase: ribF.

[Reaction sequence 44 (genes listed for only part of it)]
1. D-Glyceraldehyde 3-phosphate + Pyruvate <=> 1-Deoxy-D-xylulose 5-phosphate. Pyruvate + D-Glyceraldehyde 3-phosphate <=> 1-Deoxy-D-xylulose 5-phosphate + CO2 (R05636, EC 2.2.1.7). Catalysed by 1-deoxy-D-xylulose-5-phosphate synthase: dxs (CINF_1751).
2. 1-Deoxy-D-xylulose 5-phosphate <=> 2-C-Methyl-D-erythritol 4-phosphate. 2-C-Methyl-D-erythritol 4-phosphate + NADP+ <=> 1-Deoxy-D-xylulose 5-phosphate + NADPH + H+ (R05688, EC 1.1.1.267). Catalysed by 1-deoxy-D-xylulose-5-phosphate reductoisomerase: dxr (CINF_1099).
3. 2-C-Methyl-D-erythritol 4-phosphate <=> 4-(Cytidine 5'-diphospho)-2-C-methyl-D-erythritol. 2-C-Methyl-D-erythritol 4-phosphate + CTP <=> 4-(Cytidine 5'-diphospho)-2-C-methyl-D-erythritol + Diphosphate (R05633, EC 2.7.7.60). Catalysed by 2-C-methyl-D-erythritol 4-phosphate cytidylyltransferase: ispD (CINF_1601); 2-C-methyl-D-erythritol 4-phosphate cytidylyltransferase / 2-C-methyl-D-erythritol 2,4-cyclodiphosphate synthase: ispDF (CINF_1118).
4. 4-(Cytidine 5'-diphospho)-2-C-methyl-D-erythritol <=> 2-Phospho-4-(cytidine 5'-diphospho)-2-C-methyl-D-erythritol. 4-(Cytidine 5'-diphospho)-2-C-methyl-D-erythritol + ATP <=> 2-Phospho-4-(cytidine 5'-diphospho)-2-C-methyl-D-erythritol + ADP (R05634, EC 2.7.1.148). Catalysed by 4-diphosphocytidyl-2-C-methyl-D-erythritol kinase: ispE (CINF_0520).
5. 2-Phospho-4-(cytidine 5'-diphospho)-2-C-methyl-D-erythritol <=> 2-C-Methyl-D-erythritol 2,4-cyclodiphosphate. 2-Phospho-4-(cytidine 5'-diphospho)-2-C-methyl-D-erythritol <=> 2-C-Methyl-D-erythritol 2,4-cyclodiphosphate + CMP (R05637, EC 4.6.1.12). Catalysed by 2-C-methyl-D-erythritol 4-phosphate cytidylyltransferase / 2-C-methyl-D-erythritol 2,4-cyclodiphosphate synthase: ispDF.
6. 2-C-Methyl-D-erythritol 2,4-cyclodiphosphate <=> 1-Hydroxy-2-methyl-2-butenyl 4-diphosphate. 2-C-Methyl-D-erythritol 2,4-cyclodiphosphate + 2 Reduced ferredoxin <=> 1-Hydroxy-2-methyl-2-butenyl 4-diphosphate + H2O + 2 Oxidized ferredoxin (R08689, EC 1.17.7.1). Catalysed by (E)-4-hydroxy-3-methylbut-2-enyl-diphosphate synthase: ispG (CINF_0799). Alternatively: 1-Hydroxy-2-methyl-2-butenyl 4-diphosphate + H2O + Oxidized flavodoxin <=> 2-C-Methyl-D-erythritol 2,4-cyclodiphosphate + Reduced flavodoxin (R10859, EC 1.17.7.3). Catalysed by (E)-4-hydroxy-3-methylbut-2-enyl-diphosphate synthase: ispG.
7. 1-Hydroxy-2-methyl-2-butenyl 4-diphosphate <=> Isopentenyl diphosphate. 1-Hydroxy-2-methyl-2-butenyl 4-diphosphate + 2 Reduced ferredoxin + 2 H+ <=> Isopentenyl diphosphate + 2 Oxidized ferredoxin + H2O (R05884, EC 1.17.7.4). Catalysed by 4-hydroxy-3-methylbut-2-en-1-yl diphosphate reductase: ispH (CINF_1380).
8. Isopentenyl diphosphate <=> Dimethylallyl diphosphate. Reaction R01123. No gene is listed for this step.

[Reaction sequence 45 (genes listed for only part of it)]
1. Oxaloacetate + Propanoyl-CoA <=> 2-Methylcitrate. 2-Methylcitrate + CoA <=> Propanoyl-CoA + Oxaloacetate + H2O (R00931, EC 2.3.3.5). Catalysed by 2-methylcitrate synthase: prpC.
2. 2-Methylcitrate <=> 2-Methyl-trans-aconitate. Reaction R11263. No gene is listed for this step.
3. 2-Methyl-trans-aconitate <=> (Z)-But-2-ene-1,2,3-tricarboxylate. Reaction R11264. No gene is listed for this step.
Alternative to steps 2-3: 2-Methylcitrate <=> (Z)-But-2-ene-1,2,3-tricarboxylate. 2-Methylcitrate <=> (Z)-But-2-ene-1,2,3-tricarboxylate + H2O (R04424, EC 4.2.1.79). Catalysed by 2-methylcitrate dehydratase: prpD (CINF_0361).
4. (Z)-But-2-ene-1,2,3-tricarboxylate <=> (2S,3R)-3-Hydroxybutane-1,2,3-tricarboxylate. (2S,3R)-3-Hydroxybutane-1,2,3-tricarboxylate <=> (Z)-But-2-ene-1,2,3-tricarboxylate + H2O (R04425, EC 4.2.1.99). Catalysed by aconitate hydratase 2 / 2-methylisocitrate dehydratase: acnB.
5. (2S,3R)-3-Hydroxybutane-1,2,3-tricarboxylate <=> Succinate. (2S,3R)-3-Hydroxybutane-1,2,3-tricarboxylate <=> Pyruvate + Succinate (R00409, EC 4.1.3.30). Catalysed by methylisocitrate lyase: prpB (CINF_0359).
6. Succinate <=> Fumarate. Reaction R02164 (frdA, frdB, frdC), as in step 8 of reaction sequence 38.
7. Fumarate <=> (S)-Malate. Reaction R01082 (fumC), as in step 9 of reaction sequence 38.
8. (S)-Malate <=> Oxaloacetate. Reaction R00342 (mdh), as in step 10 of reaction sequence 38. Alternatively: Reaction R00361 (mqo), as in step 10 of reaction sequence 38.

[Reaction sequence 46 (genes listed for only part of it)]
1. Sulfur-carrier protein <=> Adenylyl-[sulfur-carrier protein]. Sulfur-carrier protein + ATP <=> Adenylyl-[sulfur-carrier protein] + Diphosphate (R07459, EC 2.7.7.73). Catalysed by sulfur carrier protein ThiS adenylyltransferase: thiFIII (CINF_1614).
2. Adenylyl-[sulfur-carrier protein] <=> Thiocarboxy-[sulfur-carrier protein]. Reaction R07461. No gene is listed for this step.
3. New starting compound: L-Tyrosine <=> Iminoglycine. L-Tyrosine + S-Adenosyl-L-methionine + Reduced acceptor <=> Iminoglycine + 4-Cresol + 5'-Deoxyadenosine + L-Methionine + Acceptor (R10246, EC 4.1.99.19). Catalysed by 2-iminoacetate synthase: thiH (CINF_0026).
4. 1-Deoxy-D-xylulose 5-phosphate + Iminoglycine + Thiocarboxy-[sulfur-carrier protein] <=> 2-[(2R,5Z)-2-Carboxy-4-methylthiazol-5(2H)-ylidene]ethyl phosphate. 1-Deoxy-D-xylulose 5-phosphate + Iminoglycine + Thiocarboxy-[sulfur-carrier protein] <=> 2-[(2R,5Z)-2-Carboxy-4-methylthiazol-5(2H)-ylidene]ethyl phosphate + Sulfur-carrier protein + 2 H2O (R10247, EC 2.8.1.10). Catalysed by thiazole synthase: thiG (CINF_1408).
5. 2-[(2R,5Z)-2-Carboxy-4-methylthiazol-5(2H)-ylidene]ethyl phosphate <=> 2-(2-Carboxy-4-methylthiazol-5-yl)ethyl phosphate. Reaction R09977. No gene is listed for this step.
6. New starting compound: Aminoimidazole ribotide <=> 4-Amino-2-methyl-5-(phosphooxymethyl)pyrimidine. Aminoimidazole ribotide + S-Adenosyl-L-methionine <=> 4-Amino-2-methyl-5-(phosphooxymethyl)pyrimidine + 5'-Deoxyadenosine + L-Methionine + Formate + CO (R03472, EC 4.1.99.17). Catalysed by phosphomethylpyrimidine synthase: thiC (CINF_0070).
7. 4-Amino-2-methyl-5-(phosphooxymethyl)pyrimidine <=> 4-Amino-5-hydroxymethyl-2-methylpyrimidine diphosphate. ATP + 4-Amino-2-methyl-5-(phosphooxymethyl)pyrimidine <=> ADP + 4-Amino-5-hydroxymethyl-2-methylpyrimidine diphosphate (R04509, EC 2.7.4.7). Catalysed by hydroxymethylpyrimidine/phosphomethylpyrimidine kinase: thiD (CINF_0539).
8. 4-Amino-5-hydroxymethyl-2-methylpyrimidine diphosphate + 2-(2-Carboxy-4-methylthiazol-5-yl)ethyl phosphate <=> Thiamin monophosphate. 4-Amino-5-hydroxymethyl-2-methylpyrimidine diphosphate + 2-(2-Carboxy-4-methylthiazol-5-yl)ethyl phosphate <=> Thiamin monophosphate + Diphosphate + CO2 (R10712, EC 2.5.1.3). Catalysed by thiamine-phosphate pyrophosphorylase: CINF_0739, thiE (CINF_1293).
9. Thiamin monophosphate <=> Thiamin diphosphate. ATP + Thiamin monophosphate <=> ADP + Thiamin diphosphate (R00617, EC 2.7.4.16). Catalysed by thiamine-monophosphate kinase: thiL (CINF_1588).

[Reaction sequence 47 (genes listed for only part of it)]
1. beta-D-Glucose 6-phosphate <=> D-Glucono-1,5-lactone 6-phosphate. Reaction R02736 or R10907. No gene is listed for this step.
2. D-Glucono-1,5-lactone 6-phosphate <=> 6-Phospho-D-gluconate. Reaction R02035. No gene is listed for this step.
3. 6-Phospho-D-gluconate <=> D-Ribulose 5-phosphate. Reaction R01528 or R10221. No gene is listed for this step.
4. D-Ribulose 5-phosphate <=> D-Xylulose 5-phosphate. Reaction R01529 (rpe), as in step 4 of reaction sequence 19.
5. From the product of step 3: D-Ribulose 5-phosphate <=> D-Ribose 5-phosphate. Reaction R01056 (rpiB), as in step 5 of reaction sequence 19.
6. D-Ribose 5-phosphate + D-Xylulose 5-phosphate <=> Sedoheptulose 7-phosphate + D-Glyceraldehyde 3-phosphate. Reaction R01641 (tkt), as in step 3 of reaction sequence 19.
7. Sedoheptulose 7-phosphate + D-Glyceraldehyde 3-phosphate <=> D-Erythrose 4-phosphate + D-Fructose 6-phosphate. Reaction R08575 (tal), as in step 2 of reaction sequence 19.
8. D-Erythrose 4-phosphate + D-Xylulose 5-phosphate <=> D-Fructose 6-phosphate + D-Glyceraldehyde 3-phosphate. Reaction R01067 (tkt), as in step 1 of reaction sequence 19.
9. D-Fructose 6-phosphate <=> alpha-D-Glucose 6-phosphate. alpha-D-Glucose 6-phosphate <=> D-Fructose 6-phosphate (R13199, EC 5.3.1.9). Catalysed by glucose-6-phosphate isomerase: pgi (CINF_0055).
10. alpha-D-Glucose 6-phosphate <=> beta-D-Glucose 6-phosphate (R02739, EC 5.3.1.9). Catalysed by glucose-6-phosphate isomerase: pgi.

[Reaction sequence 48 (genes listed for only part of it)]
1. L-Aspartate <=> 4-Phospho-L-aspartate. Reaction R00480 (lysC), as in step 1 of reaction sequence 4.
2. 4-Phospho-L-aspartate <=> L-Aspartate 4-semialdehyde. Reaction R02291 (asd), as in step 2 of reaction sequence 4.
3. L-Aspartate 4-semialdehyde <=> L-Homoserine. Reaction R01773 (hom), as in step 3 of reaction sequence 14. Alternatively: Reaction R01775 (hom), as in step 3 of reaction sequence 14.
4. L-Homoserine <=> O-Succinyl-L-homoserine. Succinyl-CoA + L-Homoserine <=> CoA + O-Succinyl-L-homoserine (R01777, EC 2.3.1.46). Catalysed by homoserine O-acetyltransferase/O-succinyltransferase: metX (CINF_1472).
5. O-Succinyl-L-homoserine <=> L-Cystathionine. Reaction R03260. No gene is listed for this step.
6. From the product of step 3: L-Homoserine <=> O-Phospho-L-homoserine. Reaction R01771 (thrB), as in step 4 of reaction sequence 14.
7. O-Phospho-L-homoserine <=> L-Cystathionine. Reaction R13363. No gene is listed for this step.
8. L-Cystathionine <=> L-Homocysteine. Reaction R01286. No gene is listed for this step.
9. L-Homocysteine <=> L-Methionine. 5-Methyltetrahydropteroyltri-L-glutamate + L-Homocysteine <=> Tetrahydropteroyltri-L-glutamate + L-Methionine (R04405, EC 2.1.1.14). Catalysed by 5-methyltetrahydropteroyltriglutamate--homocysteine methyltransferase: metE (CINF_0797).

[Reaction sequence 49]
1. L-Glutamine <=> Carbamoyl phosphate. 2 ATP + L-Glutamine + HCO3- + H2O <=> 2 ADP + Orthophosphate + L-Glutamate + Carbamoyl phosphate (R00575, EC 6.3.5.5). Catalysed by carbamoyl-phosphate synthase large subunit: carB (CINF_0076); carbamoyl-phosphate synthase small subunit: carA (CINF_0411).
2. Carbamoyl phosphate <=> N-Carbamoyl-L-aspartate. Carbamoyl phosphate + L-Aspartate <=> Orthophosphate + N-Carbamoyl-L-aspartate (R01397, EC 2.1.3.2). Catalysed by aspartate carbamoyltransferase catalytic subunit: pyrB (CINF_0164).
3. N-Carbamoyl-L-aspartate <=> (S)-Dihydroorotate. (S)-Dihydroorotate + H2O <=> N-Carbamoyl-L-aspartate (R01993, EC 3.5.2.3). Catalysed by dihydroorotase: pyrC2 (CINF_0303).
4. (S)-Dihydroorotate <=> Orotate. (S)-Dihydroorotate + Quinone <=> Orotate + Hydroquinone (R01868, EC 1.3.5.2). Catalysed by dihydroorotate dehydrogenase: pyrD (CINF_0821).
5. Orotate + 5-Phospho-alpha-D-ribose 1-diphosphate <=> Orotidine 5'-phosphate. Orotidine 5'-phosphate + Diphosphate <=> Orotate + 5-Phospho-alpha-D-ribose 1-diphosphate (R01870, EC 2.4.2.10). Catalysed by orotate phosphoribosyltransferase: pyrE (CINF_1492).
6. Orotidine 5'-phosphate <=> UMP. Orotidine 5'-phosphate <=> UMP + CO2 (R00965, EC 4.1.1.23). Catalysed by orotidine-5'-phosphate decarboxylase: pyrF (CINF_1212).

[Reaction sequence 50 (genes listed for only part of it)]
1. UDP <=> dUDP. Reaction R02018 (nrdA, nrdB), as in step 7 of reaction sequence 7.
2. dUDP <=> dUTP. Reaction R02331 (ndk), as in step 8 of reaction sequence 7.
3. dUTP <=> dUMP. Reaction R02100. No gene is listed for this step.
4. dUMP <=> dTMP. 5,10-Methylenetetrahydrofolate + dUMP + NADPH + H+ <=> Tetrahydrofolate + dTMP + NADP+ (R06613, EC 2.1.1.148). Catalysed by thymidylate synthase (FAD): thyX (CINF_0351).
5. dTMP <=> dTDP. ATP + dTMP <=> ADP + dTDP (R02094, EC 2.7.4.9). Catalysed by dTMP kinase: tmk (CINF_0794).
6. dTDP <=> dTTP. ATP + dTDP <=> ADP + dTTP (R02093, EC 2.7.4.6). Catalysed by nucleoside-diphosphate kinase: ndk.

[Reaction sequence 51]
1. D-Glucose 1-phosphate <=> CDP-glucose. CTP + D-Glucose 1-phosphate <=> Diphosphate + CDP-glucose (R00956, EC 2.7.7.33). Catalysed by glucose-1-phosphate cytidylyltransferase: CINF_0713.
2. CDP-glucose <=> CDP-4-dehydro-6-deoxy-D-glucose. CDP-glucose <=> CDP-4-dehydro-6-deoxy-D-glucose + H2O (R02426, EC 4.2.1.45). Catalysed by CDP-glucose 4,6-dehydratase: CINF_0712.
3. CDP-4-dehydro-6-deoxy-D-glucose <=> CDP-4-dehydro-3,6-dideoxy-D-glucose. CDP-4-dehydro-3,6-dideoxy-D-glucose + NAD+ + H2O <=> CDP-4-dehydro-6-deoxy-D-glucose + NADH + H+ (R03391, EC 1.17.1.1). Catalysed by CDP-4-dehydro-6-deoxyglucose reductase, E1: CINF_0711. Alternatively: CDP-4-dehydro-3,6-dideoxy-D-glucose + NADP+ + H2O <=> CDP-4-dehydro-6-deoxy-D-glucose + NADPH + H+ (R03392, EC 1.17.1.1). Catalysed by CDP-4-dehydro-6-deoxyglucose reductase, E1: CINF_0711.
4. CDP-4-dehydro-3,6-dideoxy-D-glucose <=> CDP-abequose. CDP-4-dehydro-3,6-dideoxy-D-glucose + NADPH + H+ <=> CDP-abequose + NADP+ (R08711, EC 1.1.1.341). Catalysed by CDP-abequose synthase: CINF_0710.

[Reaction sequence 52]
1. UDP-N-acetyl-alpha-D-glucosamine <=> UDP-2-acetamido-2,6-dideoxy-beta-L-arabino-hexos-4-ulose. UDP-N-acetyl-alpha-D-glucosamine <=> UDP-2-acetamido-2,6-dideoxy-beta-L-arabino-hexos-4-ulose + H2O (R09697, EC 4.2.1.115). Catalysed by UDP-N-acetylglucosamine 4,6-dehydratase: pseB (CINF_0428).

The pathway described above: Metabolic pathways - Candidatus Campylobacter infans
KEGG pathway cinf01100
